One subsystem of PS (uditakankananonononono/mega27-02-virtual-cell), a genome-scale metabolic model of an organism or community that the file does not name: 5 reactions and 5 genes.
The model file names no subsystems; reactions are grouped by the subsystem or pathway that their identifiers have in BiGG, VMH, KEGG or MetaCyc, so a group may be only a fragment of its pathway.

1. Glutamine synthetase, EC 6.3.1.2
   ATP + L-Glutamate + Ammonium -> ADP + L-Glutamine + H+ + Phosphate  (cytosol)
   Genes: Dsui_1048

2. Glutamate synthase  NADH2, EC 1.4.1.14
   2-Oxoglutarate + L-Glutamine + H+ + NADH -> 2 L-Glutamate + NAD+  (cytosol)
   Genes: Dsui_1096 and Dsui_1097

3. Glutamate dehydrogenase  NAD, EC 1.4.1.2, 1.4.1.3, 1.4.1.4
   L-Glutamate + H2O + NAD+ <-> 2-Oxoglutarate + H+ + NADH + Ammonium  (cytosol)
   Genes: Dsui_3211

4. Glutamate dehydrogenase (NADP), EC 1.4.1.13, 1.4.1.3, 1.4.1.4
   L-Glutamate + H2O + NADP+ <-> 2-Oxoglutarate + H+ + NADPH + Ammonium  (cytosol)
   Genes: Dsui_3211

5. Glutamate synthase (NADPH), EC 1.4.1.13
   2-Oxoglutarate + L-Glutamine + H+ + NADPH -> 2 L-Glutamate + NADP+  (cytosol)
   Genes: Dsui_1096 or Dsui_2802 or (Dsui_1096 and Dsui_1097)

Genes: Dsui_1048, Dsui_3211, Dsui_1096, Dsui_1097, Dsui_2802

Subsystem: Glutamate metabolism